AGORA2 Achromobacter xylosoxidans NBRC 15126: Sulfur metabolism
Organism: Achromobacter xylosoxidans NBRC 15126
7 reactions and 17 genes.

1. Sulfate adenyltransferase, EC 2.7.7.4
   ATP + GTP + H2O + sulfate -> 5-adenylyl sulfate(2-) + GDP + phosphate + Diphosphate  (cytosol)
   Genes: (g.208127.CDS.1446 or g.208127.CDS.5992) and (g.208127.CDS.5434 or g.208127.CDS.1563)
   MetaNetX MNXR69878

2. Taurine dioxygenase, EC 1.14.11.17
   2-Oxoglutarate + O2 + Taurine -> Aminoacetaldehyde + CO2 + H+ + Sulfite + Succinate  (cytosol)
   Genes: g.208127.CDS.1099 or g.208127.CDS.5970 or g.208127.CDS.3153
   MetaNetX MNXR69939

3. sulfite reductase (NADPH2), EC 1.8.2.2
   3 H2O + Hydrogen sulfide + 3 NADP+ <-> 5 H+ + 3 NADPH + Sulfite  (cytosol)
   Genes: unknown gene and g.208127.CDS.5676
   MetaNetX MNXR84247

4. Thiosulfate thiol sulfurtransferase
   2 Reduced glutathione + thiosulfate(2-) <-> Oxidized glutathione + Hydrogen sulfide + Sulfite  (cytosol)
   Genes: g.208127.CDS.2955 or g.208127.CDS.493 or g.208127.CDS.4077 or g.208127.CDS.3655
   MetaNetX MNXR84885

5. FMN-dependent monooxygenase taurine
   Reduced FMN + O2 + Taurine -> Aminoacetaldehyde + FMN + H2O + H+ + Sulfite  (cytosol)
   Genes: g.208127.CDS.279
   MetaNetX MNXR82821

6. AMP,sulfite:thioredoxin-disulfide oxidoreductase(adenosine-5-phosphosulfate-forming), EC 1.8.4.10
   H2O + Phosphoadenosine phosphosulfate + Reduced thioredoxin -> AMP + 2 H+ + phosphate + Sulfite + Oxidized thioredoxin  (cytosol)
   Genes: g.208127.CDS.1307 and g.208127.CDS.1307
   MetaNetX MNXR81713

7. Thioredoxin reductase (EC 1.8.1.9)
   H+ + NADPH + Oxidized thioredoxin <-> NADP+ + Reduced thioredoxin  (cytosol)
   Genes: g.208127.CDS.2918 or g.208127.CDS.1249 or g.208127.CDS.686
   MetaNetX MNXR84310

Genes: g.208127.CDS.1307, g.208127.CDS.1446, g.208127.CDS.5992, g.208127.CDS.5434, g.208127.CDS.1563, g.208127.CDS.5676, g.208127.CDS.1099, g.208127.CDS.5970, g.208127.CDS.3153, g.208127.CDS.279, g.208127.CDS.2918, g.208127.CDS.1249, g.208127.CDS.686, g.208127.CDS.2955, g.208127.CDS.493, g.208127.CDS.4077, g.208127.CDS.3655